iCW773_fewerdemands_psilocybin - Copy (27410/group-assignment-2021-Group-13-Psilocybin-production-in-Corynebacterium-glutamicum): Citric Acid Cycle
Organism: Corynebacterium glutamicum ATCC 13032
13 reactions and 13 genes.
The model file names no subsystems; reactions are grouped by the subsystem or pathway that their identifiers have in BiGG, VMH, KEGG or MetaCyc, so a group may be only a fragment of its pathway.

1. fumarate reductase (FRD3), EC 1.3.99.1
   2_Demethylmenaquinol 8 + Fumarate => 2_Demethylmenaquinone 8 + Succinate  (cytosol)
   Genes: cg0446 and cg0445

2. fumarase (FUM), EC 4.2.1.2
   Fumarate + H2O <=> L_Malate  (cytosol)
   Genes: cg1145

3. malate dehydrogenase (MDH), EC 1.1.1.299, 1.1.1.37
   L_Malate + NAD+ <=> H+ + NADH + Oxaloacetate  (cytosol)
   Genes: cg2613

4. citrate synthase (CS), EC 2.3.3.1, 2.3.3.16, 2.3.3.3
   AcetyL_CoA + H2O + Oxaloacetate => Citrate + CoA + H+  (cytosol)
   Genes: cg0798 or cg0949

5. aconitase (half_Reaction A, Citrate hydro_Lyase) (ACONTa), EC 4.2.1.3
   Citrate => cis-Aconitate + H2O  (cytosol)
   Genes: cg1737

6. aconitase (half_Reaction B, Isocitrate hydro_Lyase) (ACONTb), EC 4.2.1.3
   cis-Aconitate + H2O => Isocitrate  (cytosol)
   Genes: cg1737

7. isocitrate dehydrogenase (NADP) (ICDHyr), EC 1.1.1.42
   Isocitrate + NADP+ => 2-Oxoglutarate + CO2 + NADPH  (cytosol)
   Genes: cg0766

8. 2-Oxoglutarate dehydrogenase (AKGDH), EC 1.2.1.52, 1.2.4.2, 1.8.1.4
   2-Oxoglutarate + CoA + NAD+ => CO2 + NADH + SuccinyL_CoA  (cytosol)
   Genes: cg1280

9. succinyL_CoA synthetase (ADP-forming) (SUCOAS), EC 6.2.1.5
   ADP + Phosphate + SuccinyL_CoA => ATP + CoA + Succinate  (cytosol)
   Genes: cg2836 or cg2837

10. Citrate lyase (CITL), EC 4.1.3.6
   Citrate => Acetate + Oxaloacetate  (cytosol)
   Genes: cg0985

11. Malate dehydrogenase (ubiquinone 8 as acceptor) (MDH2)
   L_Malate + Ubiquinone-8 => Oxaloacetate + UbiquinoL_8  (cytosol)
   Genes: cg2192

12. Malate dehydrogenase (menaquinone 8 as acceptor) (MDH3)
   L_Malate + Menaquinone 8 => Menaquinol 8 + Oxaloacetate  (cytosol)
   Genes: cg2613

13. fumarate reductase (FRD2)
   Fumarate + Menaquinol 8 => Menaquinone 8 + Succinate  (cytosol)
   Genes: cg0446 and cg0445

Genes: cg1737, cg1280, cg0985, cg0798, cg0949, cg0446, cg0445, cg1145, cg0766, cg2613, cg2192, cg2836, cg2837